One subsystem of Model Exported from COBRA Toolbox (hongzhonglu/yeast_GEM_multi_omics_analysis), a genome-scale metabolic model of Saccharomyces cerevisiae S288C: 11 reactions and 21 genes.

1. alpha 1,2-mannosyltransferase
   beta-D-mannosyldiacetylchitobiosyldiphosphodolichol + GDP-alpha-D-mannose + H+ => alpha-D-mannosyl-beta-D-mannosyldiacetylchitobiosyldiphosphodolichol + GDP  (cytoplasm)
   Genes: KTR4 [YBR199W] or KTR3 [YBR205W] or KRE2 [YDR483W] or YUR1 [YJL139C] or KTR2 [YKR061W] or KTR5 [YNL029C] or KTR1 [YOR099W] or KTR6 [YPL053C]
   Note: model.S(604,171) curated (PR #222)

2. dolichol kinase
   CTP + dolichol + H+ => CDP + dolichyl phosphate  (cytoplasm)
   Genes: SEC59 [YMR013C]
   Note: model.S(601,317) curated (PR #222)

3. dolichyl-phosphate D-mannosyltransferase
   dolichyl phosphate + GDP-alpha-D-mannose => dolichyl D-mannosyl phosphate + GDP + H+  (cytoplasm)
   Genes: DPM1 [YPR183W]
   Note: model.S(601,318) curated (PR #222)

4. dolichyl-phosphate-mannose--protein mannosyltransferase
   dolichyl D-mannosyl phosphate => dolichyl phosphate + mannan  (cytoplasm)
   Genes: (PMT2 [YAL023C] and PMT1 [YDL095W]) or PMT5 [YDL093W] or PMT4 [YJR143C] or PMT3 [YOR321W]
   Note: model.S(602,319) curated (PR #222)

5. UDP-N-acetyl-D-glucosamine:dolichyl-phosphate N-acetyl-D-glucosamine phosphotransferase
   dolichyl phosphate + UDP-N-acetyl-alpha-D-glucosamine <=> N-Acetyl-D-glucosaminyldiphosphodolichol + UMP  (cytoplasm)
   Genes: ALG7 [YBR243C]
   Note: added after new annotation (PR #142)

6. dolichyl beta-D-glucosyl phosphate:D-Glc-alpha-(1->3)-D-Glc-alpha-(1->3)-D-Man-alpha-(1->2)-D-Man-alpha-(1->2)-D-Man-alpha-(1->3)-[D-Man-alpha-(1->2)-D-Man-alpha-(1->3)-[D-Man-alpha-(1->2)-D-Man-alpha-(1->6)]-D-Man-alpha-(1->6)]-D-Man-beta-(1->4)-D-GlcNAc-beta-(1->4)-D-GlcNAc-diphosphodolichol alpha-1,2-glucosyltransferase
   H+ + Dolichyl beta-D-glucosyl phosphate + G10599 <=> dolichyl phosphate + G00008  (cytoplasm)
   Genes: DIE2 [YGR227W]
   Note: added after new annotation (PR #142) | model.S(602,3618) curated (PR #222)

7. dolichyl beta-D-glucosyl phosphate:D-Glc-alpha-(1->3)-D-Man-alpha-(1->2)-D-Man-alpha-(1->2)-D-Man-alpha-(1->3)-[D-Man-alpha-(1->2)-D-Man-alpha-(1->3)-[D-Man-alpha-(1->2)-D-Man-alpha-(1->6)]-D-Man-alpha-(1->6)]-D-Man-beta-(1->4)-D-GlcNAc-beta-(1->4)-D-GlcNAc-diphosphodolichol alpha-1,3-glucosyltransferase
   H+ + Dolichyl beta-D-glucosyl phosphate + G10598 <=> dolichyl phosphate + G10599  (cytoplasm)
   Genes: ALG8 [YOR067C]
   Note: added after new annotation (PR #142) | model.S(602,3682) curated (PR #222)

8. Mannosyl-oligosaccharide glucosidase (EC 3.2.1.106) (Processing A-glucosidase I) (Glucosidase I)
   H2O + G00009 <=> G00171 + D-glucose  (cytoplasm)
   Genes: CWH41 [YGL027C]
   Note: added after new annotation (PR #142)

9. Glucosidase 2 subunit alpha (EC 3.2.1.84) (Alpha-glucosidase II subunit alpha) (Glucosidase II subunit alpha) (Reversal of TOR2 lethality protein 2)
   H2O + G00171 <=> D-glucose + G00010  (cytoplasm)
   Genes: ROT2 [YBR229C]
   Note: added after new annotation (PR #142)

10. Glucosidase 2 subunit alpha (EC 3.2.1.84) (Alpha-glucosidase II subunit alpha) (Glucosidase II subunit alpha) (Reversal of TOR2 lethality protein 2)
   H2O + G00010 <=> D-glucose + G00011  (cytoplasm)
   Genes: ROT2 [YBR229C]
   Note: added after new annotation (PR #142)

11. Initiation-specific alpha-1,6-mannosyltransferase (EC 2.4.1.232) (Outer chain elongation protein 1)
   GDP-alpha-D-mannose + G10694 <=> H+ + GDP + G01813  (cytoplasm)
   Genes: OCH1 [YGL038C]
   Note: added after new annotation (PR #142)

Subsystem: N-glycan biosynthesis